Model Exported from COBRA Toolbox (emilpaulitz/PCM): MetaCyc:glycolysis IV
Organism: an organism or community that the file does not name
26 reactions and 16 genes.

reaction | equation | compartment | EC | gene rule | PMID
PyrK_h_EXP_1: Pyr kinase | Adenosine 5-diphosphate + Phosphoenolpyruvate + H+, proton => Adenosine 5-triphosphate + Pyruvate | chloroplast | 2.7.1.40 | ATYo_0_1G39180 and ATYo_0_3G32130 | -
R00756_EXP_1: ATP:D-fructose-6-phosphate 1-phosphotransferase | Adenosine 5-triphosphate + H+, proton + D-Fructose 6-phosphate => Adenosine 5-diphosphate + Fructose 1,6-bisphosphate | chloroplast | 2.7.1.11 | ATYo_0_2G21980 | -
PyrK_h_EXP_2: Pyr kinase | Adenosine 5-diphosphate + Phosphoenolpyruvate + H+, proton => Adenosine 5-triphosphate + Pyruvate | chloroplast | 2.7.1.40 | ATYo_0_3G32130 and ATYo_0_5G51760 | -
R00756_EXP_2: ATP:D-fructose-6-phosphate 1-phosphotransferase | Adenosine 5-triphosphate + H+, proton + D-Fructose 6-phosphate => Adenosine 5-diphosphate + Fructose 1,6-bisphosphate | chloroplast | 2.7.1.11 | ATYo_0_5G60240 | -
R01512_REV_EXP_1: ATP:3-phospho-D-glycerate 1-phosphotransferase (reversible) | Adenosine 5-diphosphate + 3-Phospho-D-glyceroyl phosphate => Adenosine 5-triphosphate + 3-Phosphoglycerate | chloroplast | 2.7.2.3 | ATYo_0_1G51650 | -
R01512_EXP_1: ATP:3-phospho-D-glycerate 1-phosphotransferase | Adenosine 5-triphosphate + 3-Phosphoglycerate => Adenosine 5-diphosphate + 3-Phospho-D-glyceroyl phosphate | chloroplast | 2.7.2.3 | ATYo_0_1G51650 | -
R01512_REV_EXP_2: ATP:3-phospho-D-glycerate 1-phosphotransferase (reversible) | Adenosine 5-diphosphate + 3-Phospho-D-glyceroyl phosphate => Adenosine 5-triphosphate + 3-Phosphoglycerate | chloroplast | 2.7.2.3 | ATYo_0_3G21610 | -
R01512_EXP_2: ATP:3-phospho-D-glycerate 1-phosphotransferase | Adenosine 5-triphosphate + 3-Phosphoglycerate => Adenosine 5-diphosphate + 3-Phospho-D-glyceroyl phosphate | chloroplast | 2.7.2.3 | ATYo_0_3G21610 | -
R01061_REV_EXP_1: D-glyceraldehyde-3-phosphate:NAD+ oxidoreductase (phosphorylating) (reversible) | NADH + H+, proton + 3-Phospho-D-glyceroyl phosphate => Orthophosphate + Glyceraldehyde 3-phosphate + NAD+ | chloroplast | 1.2.1.12 | ATYo_0_1G25310 | -
R01015: D-glyceraldehyde-3-phosphate aldose-ketose-isomerase | Glyceraldehyde 3-phosphate => glycerone phosphate | chloroplast | 5.3.1.1 | ATYo_0_2G20830 | -
R01015_REV: D-glyceraldehyde-3-phosphate aldose-ketose-isomerase (reversible) | glycerone phosphate => Glyceraldehyde 3-phosphate | chloroplast | 5.3.1.1 | ATYo_0_2G20830 | -
R01061_EXP_1: D-glyceraldehyde-3-phosphate:NAD+ oxidoreductase (phosphorylating) | Orthophosphate + Glyceraldehyde 3-phosphate + NAD+ => NADH + H+, proton + 3-Phospho-D-glyceroyl phosphate | chloroplast | 1.2.1.12 | ATYo_0_1G25310 | -
R01061_REV_EXP_2: D-glyceraldehyde-3-phosphate:NAD+ oxidoreductase (phosphorylating) (reversible) | NADH + H+, proton + 3-Phospho-D-glyceroyl phosphate => Orthophosphate + Glyceraldehyde 3-phosphate + NAD+ | chloroplast | 1.2.1.12 | ATYo_0_1G71650 | -
R01061_EXP_2: D-glyceraldehyde-3-phosphate:NAD+ oxidoreductase (phosphorylating) | Orthophosphate + Glyceraldehyde 3-phosphate + NAD+ => NADH + H+, proton + 3-Phospho-D-glyceroyl phosphate | chloroplast | 1.2.1.12 | ATYo_0_1G71650 | -
R01068_REV_EXP_1: D-fructose-1,6-bisphosphate D-glyceraldehyde-3-phosphate-lyase (glycerone-phosphate-forming) (reversible) | 4 H+, proton + glycerone phosphate + Glyceraldehyde 3-phosphate => Fructose 1,6-bisphosphate | chloroplast | 4.1.2.13 | ATYo_0_2G10100 | -
R01068_EXP_1: D-fructose-1,6-bisphosphate D-glyceraldehyde-3-phosphate-lyase (glycerone-phosphate-forming) | Fructose 1,6-bisphosphate => 4 H+, proton + glycerone phosphate + Glyceraldehyde 3-phosphate | chloroplast | 4.1.2.13 | ATYo_0_2G10100 | -
R01068_REV_EXP_2: D-fructose-1,6-bisphosphate D-glyceraldehyde-3-phosphate-lyase (glycerone-phosphate-forming) (reversible) | 4 H+, proton + glycerone phosphate + Glyceraldehyde 3-phosphate => Fructose 1,6-bisphosphate | chloroplast | 4.1.2.13 | ATYo_0_2G21000 | -
R01068_EXP_2: D-fructose-1,6-bisphosphate D-glyceraldehyde-3-phosphate-lyase (glycerone-phosphate-forming) | Fructose 1,6-bisphosphate => 4 H+, proton + glycerone phosphate + Glyceraldehyde 3-phosphate | chloroplast | 4.1.2.13 | ATYo_0_2G21000 | -
R01068_REV_EXP_3: D-fructose-1,6-bisphosphate D-glyceraldehyde-3-phosphate-lyase (glycerone-phosphate-forming) (reversible) | 4 H+, proton + glycerone phosphate + Glyceraldehyde 3-phosphate => Fructose 1,6-bisphosphate | chloroplast | 4.1.2.13 | ATYo_0_4G46330 | -
R01068_EXP_3: D-fructose-1,6-bisphosphate D-glyceraldehyde-3-phosphate-lyase (glycerone-phosphate-forming) | Fructose 1,6-bisphosphate => 4 H+, proton + glycerone phosphate + Glyceraldehyde 3-phosphate | chloroplast | 4.1.2.13 | ATYo_0_4G46330 | -
R01518_REV_EXP_1: D-phosphoglycerate 2,3-phosphomutase (reversible) | 3-Phosphoglycerate => 2-Phosphoglycerate | chloroplast | 5.4.2.11 | ATYo_0_1G30790 | -
R00658: 2-phospho-D-glycerate hydro-lyase (phosphoenolpyruvate-forming) | 2-Phosphoglycerate => H2O, water + Phosphoenolpyruvate | chloroplast | 4.2.1.11 | ATYo_0_1G66420 | -
R00658_REV: 2-phospho-D-glycerate hydro-lyase (phosphoenolpyruvate-forming) (reversible) | H2O, water + Phosphoenolpyruvate => 2-Phosphoglycerate | chloroplast | 4.2.1.11 | ATYo_0_1G66420 | -
R01518_EXP_1: D-phosphoglycerate 2,3-phosphomutase | 2-Phosphoglycerate => 3-Phosphoglycerate | chloroplast | 5.4.2.11 | ATYo_0_1G30790 | -
R01518_REV_EXP_2: D-phosphoglycerate 2,3-phosphomutase (reversible) | 3-Phosphoglycerate => 2-Phosphoglycerate | chloroplast | 5.4.2.11 | ATYo_0_1G70230 | -
R01518_EXP_2: D-phosphoglycerate 2,3-phosphomutase | 2-Phosphoglycerate => 3-Phosphoglycerate | chloroplast | 5.4.2.11 | ATYo_0_1G70230 | -